Membrane Lipid Metabolism in an organism that the file does not name
Subsystem of OptFlux repository model iCG230, a genome-scale metabolic model of an organism that the file does not name. It holds 16 reactions and 15 genes.

- Acetyl-CoA_C23H34N7O17P3S + ATP_C10H12N5O13P3 + Bicarbonate_CHO3 → ADP_C10H12N5O10P2 + H+_H + Malonyl-CoA_C24H33N7O19P3S + Phosphate_HO4P in the cytosol. acetyl-CoA carboxylase, reversible reaction (EC 6.4.1.2), encoded by BPLAN_479 and BPLAN_124 and BPLAN_123 and BPLAN_162. PMID 19880743.
- Acetoacetyl-ACP_C15H25N2O9PRS + 14 H+_H + 4 Malonyl-[acyl-carrier protein]_C14H22N2O10PRS + 10 Nicotinamide adenine dinucleotide phosphate - reduced_C21H26N7O17P3 → 4 acyl carrier protein_C11H21N2O7PRS + 4 CO2_CO2 + Dodecanoyl-ACP (n-C12:0ACP)_C23H43N2O8PRS + 5 H2O_H2O + 10 Nicotinamide adenine dinucleotide phosphate_C21H25N7O17P3 in the cytosol. Fatty acid biosynthesis (n-C12:0), encoded by (BPLAN_596) and (BPLAN_555) and (BPLAN_294) and (BPLAN_576). PMID 19880743.
- acyl carrier protein_C11H21N2O7PRS + Acetyl-CoA_C23H34N7O17P3S → Acetyl-ACP_C13H23N2O8PRS + Coenzyme A_C21H32N7O16P3S in the cytosol. Acetyl-CoA ACP transacylase (EC 2.3.1.38), encoded by BPLAN_524. PMID 19880743.
- Acetyl-ACP_C13H23N2O8PRS + H+_H + Malonyl-[acyl-carrier protein]_C14H22N2O10PRS → acyl carrier protein_C11H21N2O7PRS + Acetoacetyl-ACP_C15H25N2O9PRS + CO2_CO2 in the cytosol. beta-ketoacyl-ACP synthase (EC 2.3.1.41), encoded by BPLAN_555. PMID 19880743.
- acyl carrier protein_C11H21N2O7PRS + Malonyl-CoA_C24H33N7O19P3S → Coenzyme A_C21H32N7O16P3S + Malonyl-[acyl-carrier protein]_C14H22N2O10PRS in the cytosol. Malonyl-CoA-ACP transacylase (EC 2.3.1.39), encoded by BPLAN_103. PMID 19880743.
- Acetoacetyl-ACP_C15H25N2O9PRS + 17 H+_H + 5 Malonyl-[acyl-carrier protein]_C14H22N2O10PRS + 12 Nicotinamide adenine dinucleotide phosphate - reduced_C21H26N7O17P3 → 5 acyl carrier protein_C11H21N2O7PRS + 5 CO2_CO2 + 6 H2O_H2O + Myristoyl-ACP (n-C14:0ACP)_C25H47N2O8PRS + 12 Nicotinamide adenine dinucleotide phosphate_C21H25N7O17P3 in the cytosol. Fatty acid biosynthesis (n-C14:0), encoded by (BPLAN_596) and (BPLAN_555) and (BPLAN_294) and (BPLAN_576). PMID 19880743.
- Glycerol 3-phosphate_C3H7O6P + 0.14 cis-hexadec-9-enoyl-[acyl-carrier protein] (n-C16:1)_C27H49N2O8PRS + 0.04 Myristoyl-ACP (n-C14:0ACP)_C25H47N2O8PRS + cis-octadec-11-enoyl-[acyl-carrier protein] (n-C18:1)_C29H53N2O8PRS + 0.72 Palmitoyl-ACP (n-C16:0ACP)_C27H51N2O8PRS + 0.1 cis-tetradec-7-enoyl-[acyl-carrier protein] (n-C14:1)_C25H45N2O8PRS → 2 acyl carrier protein_C11H21N2O7PRS + 0.02 phosphatidate (Blattabacterium Periplaneta americana)_C1836H3398O400P50 in the cytosol. Phosphatidic acid synthase, encoded by (BPLAN_131) and (BPLAN_042). PMID 19880743.
- CTP_C9H12N3O14P3 + H+_H + 0.02 phosphatidate (Blattabacterium Periplaneta americana)_C1836H3398O400P50 → 0.02 CDPdiacylglycerol (Blattabacterium Periplaneta americana)_C2286H3998N150O750P100 + Diphosphate_HO7P2 in the cytosol. CDP-Diacylglycerol synthetase (EC 2.7.7.41), encoded by BPLAN_412. PMID 19880743.
- 0.02 CDPdiacylglycerol (Blattabacterium Periplaneta americana)_C2286H3998N150O750P100 + L-Serine_C3H7NO3 → CMP_C9H12N3O8P + H+_H + 0.02 phosphatidylserine (Blattabacterium Periplaneta americana)_C1986H3698N50O500P50 in the cytosol. Phosphatidylserine syntase (EC 2.7.8.8), encoded by BPLAN_109. PMID 19880743.
- Acetoacetyl-ACP_C15H25N2O9PRS + 16 H+_H + 5 Malonyl-[acyl-carrier protein]_C14H22N2O10PRS + 11 Nicotinamide adenine dinucleotide phosphate - reduced_C21H26N7O17P3 → 5 acyl carrier protein_C11H21N2O7PRS + 5 CO2_CO2 + 6 H2O_H2O + 11 Nicotinamide adenine dinucleotide phosphate_C21H25N7O17P3 + cis-tetradec-7-enoyl-[acyl-carrier protein] (n-C14:1)_C25H45N2O8PRS in the cytosol. Fatty acid biosynthesis (n-C14:1), encoded by (BPLAN_596) and (BPLAN_294) and (BPLAN_576) and (BPLAN_555) or (BPLAN_524). PMID 19880743.
- Acetoacetyl-ACP_C15H25N2O9PRS + 20 H+_H + 6 Malonyl-[acyl-carrier protein]_C14H22N2O10PRS + 14 Nicotinamide adenine dinucleotide phosphate - reduced_C21H26N7O17P3 → 6 acyl carrier protein_C11H21N2O7PRS + 6 CO2_CO2 + 7 H2O_H2O + 14 Nicotinamide adenine dinucleotide phosphate_C21H25N7O17P3 + Palmitoyl-ACP (n-C16:0ACP)_C27H51N2O8PRS in the cytosol. Fatty acid biosynthesis (n-C16:0), encoded by (BPLAN_596) and (BPLAN_555) and (BPLAN_294) and (BPLAN_576). PMID 19880743.
- Acetoacetyl-ACP_C15H25N2O9PRS + 19 H+_H + 6 Malonyl-[acyl-carrier protein]_C14H22N2O10PRS + 13 Nicotinamide adenine dinucleotide phosphate - reduced_C21H26N7O17P3 → 6 acyl carrier protein_C11H21N2O7PRS + 6 CO2_CO2 + 7 H2O_H2O + cis-hexadec-9-enoyl-[acyl-carrier protein] (n-C16:1)_C27H49N2O8PRS + 13 Nicotinamide adenine dinucleotide phosphate_C21H25N7O17P3 in the cytosol. Fatty acid biosynthesis (n-C16:1), encoded by (BPLAN_596) and (BPLAN_555) or (BPLAN_524) and (BPLAN_576) and (BPLAN_294). PMID 19880743.
- Acetoacetyl-ACP_C15H25N2O9PRS + 22 H+_H + 7 Malonyl-[acyl-carrier protein]_C14H22N2O10PRS + 15 Nicotinamide adenine dinucleotide phosphate - reduced_C21H26N7O17P3 → 7 acyl carrier protein_C11H21N2O7PRS + 7 CO2_CO2 + 8 H2O_H2O + 15 Nicotinamide adenine dinucleotide phosphate_C21H25N7O17P3 + cis-octadec-11-enoyl-[acyl-carrier protein] (n-C18:1)_C29H53N2O8PRS in the cytosol. Fatty acid biosynthesis (n-C18:1), encoded by (BPLAN_596 and BPLAN_555) or (BPLAN_524 and BPLAN_576) and (BPLAN_294). PMID 19880743.
- Acetyl-CoA_C23H34N7O17P3S + H+_H + Malonyl-[acyl-carrier protein]_C14H22N2O10PRS → Acetoacetyl-ACP_C15H25N2O9PRS + CO2_CO2 + Coenzyme A_C21H32N7O16P3S in the cytosol. beta-ketoacyl-ACP synthase (2) (EC 2.3.1.180), encoded by BPLAN_524. PMID 19880743.
- Dodecanoyl-ACP (n-C12:0ACP)_C23H43N2O8PRS + 2 H+_H + Malonyl-[acyl-carrier protein]_C14H22N2O10PRS + Nicotinamide adenine dinucleotide phosphate - reduced_C21H26N7O17P3 → (R)-3-Hydroxytetradecanoyl-[acyl-carrier protein]_C25H47N2O9PRS + acyl carrier protein_C11H21N2O7PRS + CO2_CO2 + Nicotinamide adenine dinucleotide phosphate_C21H25N7O17P3 in the cytosol. _3-hydroxy-myristoyl-ACP synthesis, encoded by (BPLAN_555) and (BPLAN_576). PMID 19880743.
- H+_H + 0.02 phosphatidylserine (Blattabacterium Periplaneta americana)_C1986H3698N50O500P50 → CO2_CO2 + 0.02 Phosphatidylethanolamine (Blattabacterium Periplaneta americana)_C1936H3748N50O400P50 in the cytosol. Phosphatidylserine decarboxylase (EC 4.1.1.65), encoded by BPLAN_411. PMID 19880743.